148942.549 (emmamglass/PATHGENN): Folate biosynthesis
Organism: Streptococcus equi subsp. equi
13 reactions and 13 genes.
The model file names no subsystems; reactions are grouped by the subsystem or pathway that their identifiers have in BiGG, VMH, KEGG or MetaCyc, so a group may be only a fragment of its pathway.
Identifiers like seu:SEQ_1124 are KEGG genes, often of other species, which seem to stand in for this genome's matching genes.

1. Gtp 8,9-Hydrolase (rxn00302_c), EC 3.5.4.16
   H2O + GTP => Formamidopyrimidine nucleoside triphosphate + H+  (cytosol)
   Genes: seu:SEQ_1124 or fnf:BSQ88_09570

2. Formamidopyrimidine Nucleoside Triphosphate Amidohydrolase (rxn03419_c), EC 3.5.4.16
   H2O + Formamidopyrimidine nucleoside triphosphate <=> 2,5-Diaminopyrimidine nucleoside triphosphate + Formate + H+  (cytosol)
   Genes: seu:SEQ_1124 or fnf:BSQ88_09570

3. 2,5-Diaminopyrimidine Nucleoside Triphosphate Mutase (rxn03421_c), EC 3.5.4.16
   2,5-Diaminopyrimidine nucleoside triphosphate <=> 2,5-Diamino-6-(5'-triphosphoryl-3',4'-trihydroxy-2'-oxopentyl)- amino-4-oxopyrimidine  (cytosol)
   Genes: seu:SEQ_1124 or fnf:BSQ88_09570

4. 2-Amino-4-Hydroxy-6-(Erythro-1,2,3-Trihydroxypropyl) Dihydropteridine Triphosphate Hydrolase (rxn03174_c), EC 3.5.4.16
   2,5-Diamino-6-(5'-triphosphoryl-3',4'-trihydroxy-2'-oxopentyl)- amino-4-oxopyrimidine => H2O + 7,8-Dihydroneopterin 3'-triphosphate  (cytosol)
   Genes: seu:SEQ_1124 or fnf:BSQ88_09570

5. Dihydroneopterin triphosphate pyrophosphatase (rxn03173_c), EC 3.6.1.-, 3.6.1.67
   H2O + 7,8-Dihydroneopterin 3'-triphosphate => PPi + Dihydroneopterin phosphate + H+  (cytosol)
   Genes: wch:wcw_0563 or dtx:ATSB10_15820 or soi:I872_01805

6. Dihydroneopterin Aldolase (rxn30368_c), EC 4.1.2.25
   Dihydroneopterin <=> Glycolaldehyde + 6-hydroxymethyl dihydropterin  (cytosol)
   Genes: sequ:Q426_03790

7. 2-Amino-4-hydroxy-6-hydroxymethyl-7,8-dihydropteridine:4- (rxn30369_c), EC 2.5.1.15
   ABEE + 6-hydroxymethyl dihydropterin <=> H2O + Dihydropteroate  (cytosol)
   Genes: seu:SEQ_1125

8. 7,8-dihydrofolate synthetase (rxn19488_c), EC 6.3.2.12, 6.3.2.17
   Dihydropteroate + ATP + L-Glutamate => Dihydrofolate + ADP + Phosphate + H+  (cytosol)
   Genes: seq:SZO_09010

9. 2-amino-4-hydroxy-6-hydroxymethyldihydropteridine diphosphokinase (rxn30396_c), EC 2.7.6.3
   ATP + 6-hydroxymethyl dihydropterin <=> AMP + 2 H+ + 2-Amino-4-hydroxy-6-hydroxymethyl-7-8-dihydropteridinediphosphate  (cytosol)
   Genes: seu:SEQ_1127

10. (2-amino-4-hydroxy-7,8-dihydropteridin-6-yl)methyl-diphosphate:4-aminobenzoate 2-amino-4-hydroxydihydropteridine-6-methenyltransferase (rxn30380_c), EC 2.5.1.15
   ABEE + 2-Amino-4-hydroxy-6-hydroxymethyl-7-8-dihydropteridinediphosphate => PPi + Dihydropteroate  (cytosol)
   Genes: seu:SEQ_1125

11. Molybdenum Cofactor Biosynthesis Protein 1 (rxn24829_c), EC 4.1.99.18
   H2O + GTP => 8-amino-2,12,12-trihydroxy-4,4a,5a,6,9,10,11,11a,12,12a-decahydro-[1,3,2]dioxaphosphinino[4',5':5,6]pyrano[3,2-g]pteridine 2-oxide + PPi + H+  (cytosol)
   Genes: mtuh:I917_06110 or aho:Ahos_1276 or kol:Kole_0702

12. Aminodeoxychorismate Synthase (rxn20499_c), EC 2.6.1.85
   L-Glutamine + Chorismate <=> ADC + L-Glutamate  (cytosol)
   Genes: seq:SZO_18060

13. Aminodeoxychorismate Lyase (rxn19071_c), EC 4.1.3.38
   ADC => Pyruvate + H+ + ABEE  (cytosol)
   Genes: seq:SZO_18060

Genes: wch:wcw_0563, dtx:ATSB10_15820, soi:I872_01805, seq:SZO_09010, seu:SEQ_1124, fnf:BSQ88_09570, sequ:Q426_03790, mtuh:I917_06110, aho:Ahos_1276, kol:Kole_0702, seu:SEQ_1125, seq:SZO_18060, seu:SEQ_1127